One subsystem of AGORA2 Salmonella enterica subsp enterica serovar Heidelberg str 41579, a genome-scale metabolic model of Salmonella enterica subsp enterica serovar Heidelberg str 41579, version 2.01: 12 reactions and 3 genes.

reaction | equation | compartment | EC | gene rule | PMID
Dihydrouracil Dehydrogenase (NADP) (5,6-dihydro-fluorouracil) | 5,6-Dihydro-5-fluorouracil + Nicotinamide adenine dinucleotide phosphate <=> 5-Fluorouracil + proton + Nicotinamide adenine dinucleotide phosphate - reduced | cytosol | - | 1124937.3.973_36.peg | -
5-aminosalicylic acid acetylation | 5-Aminosalicylic Acid (Mesalamine) + Acetyl-CoA => N-Acetyl-5-Aminosalicylic Acid + Coenzyme A | cytosol | - | 1124937.3.2357_48.peg | -
Chloramphenicol Microbiota nitroreduction, periplasmatic | Chloramphenicol [periplasm] + proton [cytosol] + Nicotinamide adenine dinucleotide phosphate - reduced [cytosol] <=> Water [cytosol] + Nicotinamide adenine dinucleotide phosphate [cytosol] + Nitrosochloramphenicol [periplasm] | several | - | - | -
Cytochrome Cbb3 oxidase (Ubiquinol), periplasmatic | 4 proton [cytosol] + 0.5 O2 [cytosol] + Ubiquinol-8 [cytosol] => Water [cytosol] + 4 proton [periplasm] + Ubiquinone-8 [cytosol] | several | - | - | -
Clonazepam Microbiota nitroreduction, periplasmatic | Clonazepam [periplasm] + 3 proton [cytosol] + 3 Nicotinamide adenine dinucleotide phosphate - reduced [cytosol] <=> 7-Aminoclonazepam [periplasm] + 2 Water [cytosol] + 3 Nicotinamide adenine dinucleotide phosphate [cytosol] | several | - | - | -
Cytosine Deaminase (5-Fluorocytosine) | 5-Fluorocytosine + Water + proton => 5-Fluorouracil + Ammonium | cytosol | - | 1124937.3.2516.peg | -
H+/K+ Gastric/Non-Gastric P-ATPase And ABC ATPase, periplasmatic | ATP [cytosol] + Water [cytosol] + potassium [periplasm] => ADP [cytosol] + proton [periplasm] + potassium [cytosol] + hydrogenphosphate [cytosol] | several | 3.6.3.10, 3.6.3.12 | - | -
5-aminosalicylic acid acetylation | Acetyl-CoA + Isoniazid <=> N-Acetylisoniazid + Coenzyme A | cytosol | - | 1124937.3.2357_48.peg | -
Nitrazepam Microbiota nitroreduction, periplasmatic | 3 proton [periplasm] + 3 Nicotinamide adenine dinucleotide phosphate - reduced [cytosol] + Nitrazepam, Benzalin, Neozepam [periplasm] <=> 7-Amino Nitrozepam [periplasm] + 2 Water [periplasm] + 3 Nicotinamide adenine dinucleotide phosphate [cytosol] | several | - | - | -
Selenate reductase (2-demethylmenaquinone), periplasmatic | 2-Demethylmenaquinol 8 [cytosol] + selenate [periplasm] => 2-Demethylmenaquinone 8 [cytosol] + Water [periplasm] + selenite [periplasm] | several | - | - | -
Selenate reductase (Menaquinol), periplasmatic | Menaquinol 8 [cytosol] + selenate [periplasm] => Water [periplasm] + Menaquinone 8 [cytosol] + selenite [periplasm] | several | - | - | -
NAD(P) transhydrogenase, periplasmatic | 2 proton [periplasm] + Nicotinamide adenine dinucleotide - reduced [cytosol] + Nicotinamide adenine dinucleotide phosphate [cytosol] => 2 proton [cytosol] + Nicotinamide adenine dinucleotide [cytosol] + Nicotinamide adenine dinucleotide phosphate - reduced [cytosol] | several | 1.6.1.1 | - | -

Genes: 1124937.3.973_36.peg, 1124937.3.2357_48.peg, 1124937.3.2516.peg

Subsystem: Drug metabolism